AGORA2 Salmonella enterica subsp enterica serovar Poona str 2010K 2244: Vitamin B6 metabolism
Organism: Salmonella enterica subsp enterica serovar Poona str 2010K 2244
15 reactions and 20 genes.

1. Erythrose 4-phosphate dehydrogenase, EC 1.2.1.72
   D-Erythrose 4-phosphate + H2O + NAD+ <=> 4-Phospho-D-erythronate + 2 H+ + NADH  (cytosol)
   Genes: L095_RS0119010 or L095_RS0103020

2. Erythronate 4-phosphate (4per) dehydrogenase, EC 1.1.1.290
   4-Phospho-D-erythronate + NAD+ <=> H+ + NADH + 2-Oxo-3-hydroxy-4-phosphobutanoate  (cytosol)
   Genes: 1328331.3.2336_3.peg

3. O-Phospho-4-hydroxy-L-threonine:2-oxoglutarate aminotransferase, EC 2.6.1.52
   L-glutamate + 2-Oxo-3-hydroxy-4-phosphobutanoate <=> 2-Oxoglutarate + O-Phospho-4-hydroxy-L-threonine  (cytosol)
   Genes: 1328331.3.2569.peg

4. 4-Hydroxy-L-threonine synthase, EC 4.2.3.1
   H2O + O-Phospho-4-hydroxy-L-threonine => 4-Hydroxy-L-threonine + phosphate  (cytosol)
   Genes: WP_000781100.1 or L095_RS0115940

5. NAD-dependent threonine 4-phosphate dehydrogenase, EC 1.1.1.262
   NAD+ + O-Phospho-4-hydroxy-L-threonine <=> 2-Amino-3-oxo-4-phosphonooxybutyrate + H+ + NADH  (cytosol)
   Genes: 1328331.3.4375_6.peg

6. 4-hydroxythreonine-4-phosphate dehydrogenase, EC 1.1.1.262
   2-Amino-3-oxo-4-phosphonooxybutyrate + H+ => 3-Amino-2-oxopropyl phosphate + CO2  (cytosol)
   Genes: L095_RS0121950 or L095_RS0110660

7. pyridoxine 5-phosphate synthase, EC 2.6.99.2
   3-Amino-2-oxopropyl phosphate + 1-deoxy-D-xylulose 5-phosphate => 2 H2O + H+ + Pyridoxine 5-phosphate + phosphate  (cytosol)
   Genes: 1328331.3.1735.peg

8. Pyridoxine 5-Phosphate Oxidase, EC 1.4.3.5
   O2 + Pyridoxine 5-phosphate => Hydrogen peroxide + Pyridoxal 5-phosphate  (cytosol)
   Genes: 1328331.3.3641.peg

9. Pyridoxal 5-Phosphate Phosphatase, EC 3.1.3.74
   H2O + Pyridoxal 5-phosphate => phosphate + Pyridoxal  (cytosol)
   Genes: 1328331.3.2033_16.peg

10. Pyridoxal Kinase, EC 2.7.1.35
   ATP + Pyridoxal => ADP + H+ + Pyridoxal 5-phosphate  (cytosol)
   Genes: 1328331.3.2400_11.peg or 1328331.3.3639_11.peg

11. pyridoxine 5-phosphate oxidase (anaerboic, EC 1.4.3.5
   NAD+ + Pyridoxine 5-phosphate => H+ + NADH + Pyridoxal 5-phosphate  (cytosol)

12. 4-(phosphonooxy)threonine:NAD oxidoreductase
   NAD+ + O-Phospho-4-hydroxy-L-threonine <=> 3-Amino-2-oxopropyl phosphate + CO2 + NADH  (cytosol)
   Genes: L095_RS0121950 or L095_RS0110660

13. Pyridoxamine Kinase, EC 2.7.1.35
   ATP + Pyridoxamine => ADP + H+ + Pyridoxamine 5-phosphate  (cytosol)
   Genes: (WP_000789740.1 or L095_RS0112035 or L095_RS0118220) or (L095_RS0115935 or WP_000241685.1)

14. Pyridoxamine 5-Phosphate Oxidase, EC 1.4.3.5
   H2O + O2 + Pyridoxamine 5-phosphate => Hydrogen peroxide + Ammonium + Pyridoxal 5-phosphate  (cytosol)
   Genes: L095_RS0118230

15. Pyridoxine Kinase, EC 2.7.1.35
   ATP + Pyridoxine => ADP + H+ + Pyridoxine 5-phosphate  (cytosol)
   Genes: (WP_000789740.1 or L095_RS0112035 or L095_RS0118220) or (WP_000241685.1 or L095_RS0115935)

Genes: WP_000781100.1, L095_RS0115940, L095_RS0121950, L095_RS0110660, L095_RS0119010, L095_RS0103020, 1328331.3.2569.peg, 1328331.3.3641.peg, 1328331.3.1735.peg, 1328331.3.2336_3.peg, 1328331.3.4375_6.peg, L095_RS0118230, WP_000789740.1, L095_RS0112035, L095_RS0118220, L095_RS0115935, WP_000241685.1, 1328331.3.2400_11.peg, 1328331.3.3639_11.peg, 1328331.3.2033_16.peg